Pathway: Phosphotransferase system (PTS) - Borrelia afzelii (Maryland)
KEGG pathway bafz02060
Organism: Borrelia afzelii (Maryland) (Prokaryotes > Bacteria > Spirochaetota > Borreliella)
Projected from a reference pathway through KEGG orthologs, so not all of it need apply to this organism.
Class: Environmental Information Processing > Membrane transport

The phosphoenolpyruvate (PEP)-dependent phosphotransferase system (PTS) is a major mechanism used by bacteria for uptake of carbohydrates, particularly hexoses, hexitols, and disaccharides, where the source of energy is from PEP. The PTS consists of two general components, enzyme I (EI) and histidine phosphocarrier protein (HPr), and of membrane-bound sugar specific permeases (enzymes II). Each enzyme II (EII) complex consists of one or two hydrophobic integral membrane domains (domains C and D) and two hydrophilic domains (domains A and B). EII complexes may exist as distinct proteins or as a single multidomain protein. The PTS catalyzes the uptake of carbohydrates and their conversion into their respective phosphoesters during transport. There are four successive phosphoryl transfers in the PTS. Initial autophosphorylation of EI, using PEP as a substrate, is followed by transfer of the phosphoryl group from EI to HPr. EIIA catalyzes the self-phosphoryl transfer from HPr after which the phosphoryl group is transferred to histidine or cysteine residues of EIIB. The sugar is transported through the membrane-bound EIIC and is phosphorylated by the appropriate sugar-specific EIIB.

[Interactions and regulation (reference wiring, genes placed by orthology)]
  BafPKo_0573 [ptsI] activates BafPKo_0461 [ptsH]/BafPKo_0572 [ptsH] by phosphorylation.
  BafPKo_0461 [ptsH]/BafPKo_0572 [ptsH] activates crr, the complex of BafPKo_0669 [malX]/BafPKo_0114 [malX]/BafPKo_B0027 [malX] + crr and the complex of celB + BafPKo_B0006 [celA] + BafPKo_B0005 [celC] by phosphorylation.
  crr is linked to D-Glucose 6-phosphate (relation type not given).
  The complex of BafPKo_0669 [malX]/BafPKo_0114 [malX]/BafPKo_B0027 [malX] + crr is linked to Maltose 6'-phosphate/D-Glucose 6-phosphate (relation type not given).
  crr is linked to Arbutin 6-phosphate/Salicin 6-phosphate/6-Phospho-beta-D-glucosyl-(1,4)-D-glucose (relation type not given).
  crr is linked to N-Acetylmuramic acid 6-phosphate (relation type not given).
  crr is linked to alpha,alpha'-Trehalose 6-phosphate (relation type not given).
  The complex of celB + BafPKo_B0006 [celA] + BafPKo_B0005 [celC] is linked to N,N'-Diacetylchitobiose 6'-phosphate/6-Phospho-beta-D-glucosyl-(1,4)-D-glucose (relation type not given).
  BafPKo_0461 [ptsH]/BafPKo_0572 [ptsH] activates fruA by phosphorylation.
  D-Glucose is linked to crr (relation type not given).
  pfkB is linked to beta-D-Fructose 1,6-bisphosphate (relation type not given).
  Maltose/D-Glucose is linked to the complex of BafPKo_0669 [malX]/BafPKo_0114 [malX]/BafPKo_B0027 [malX] + crr (relation type not given).
  Arbutin/Salicin/Cellobiose is linked to crr (relation type not given).
  alpha,alpha-Trehalose is linked to crr (relation type not given).
  N-Acetylmuramate is linked to crr (relation type not given).
  Cellobiose/Chitobiose is linked to the complex of celB + BafPKo_B0006 [celA] + BafPKo_B0005 [celC] (relation type not given).

[Genes]
  BafPKo_0573: PTS enzyme I [K08483; EC 2.7.3.9]
  BafPKo_0461: phosphocarrier, HPr family protein [K02784]
  BafPKo_0572: Phosphocarrier protein HPr [K02784]
  crr (BafPKo_0574): glucose-specific phosphotransferase enzyme IIA component [K02777; EC 2.7.1.-]
  BafPKo_0669: PTS system, maltose and glucose-specific subfamily, IIC component domain protein [K02791; EC 2.7.1.199, 2.7.1.208]
  BafPKo_0114: phosphotransferase system, EIIB family protein [K02791; EC 2.7.1.199, 2.7.1.208]
  BafPKo_B0027: phosphotransferase system, EIIB family protein [K02791; EC 2.7.1.199, 2.7.1.208]
  BafPKo_B0005: PTS system, Lactose/Cellobiose specific IIA subunit [K02759; EC 2.7.1.196, 2.7.1.205]
  BafPKo_B0006: PTS system, lactose/cellobiose family IIB component domain protein [K02760; EC 2.7.1.196, 2.7.1.205]
  celB (BafPKo_B0004): PTS system, cellobiose-specific IIC component [K02761]
  fruA (BafPKo_0411): PTS system, fructose subfamily, IIA component domain protein [K02770; EC 2.7.1.202]
  fruA (BafPKo_0652): PTS system fructose-specific EIIABC component [K02770; EC 2.7.1.202]
  pfkB (BafPKo_0653): 1-phosphofructokinase [K00882; EC 2.7.1.56]
